A KEGG organism pathway
Organism: Mycobacterium tuberculosis Haarlem/NITR202 (Prokaryotes > Bacteria > Actinomycetota > Mycobacterium)
Derived from the reference map by orthology, which does not show that the pathway is active here.

Reactions:
- L-Tyrosine <=> 3-(4-Hydroxyphenyl)pyruvate. L-Tyrosine + 2-Oxoglutarate <=> 3-(4-Hydroxyphenyl)pyruvate + L-Glutamate (R00734, EC 2.6.1.9). Catalysed by histidinol-phosphate aminotransferase: I917_11285, I917_15705, I917_26490.
- Prephenate => 3-(4-Hydroxyphenyl)pyruvate. Prephenate + NAD+ <=> 3-(4-Hydroxyphenyl)pyruvate + CO2 + NADH + H+ (R01728, EC 1.3.1.12). Catalysed by prephenate dehydrogenase: I917_26345.

Name of this pathway: Novobiocin biosynthesis - Mycobacterium tuberculosis Haarlem/NITR202
KEGG pathway mtuh00401
Class: Metabolism > Biosynthesis of other secondary metabolites
